Transport, periplasmatic in Escherichia coli EC1848 (part 2 of 5)
Subsystem of AGORA2 Escherichia coli EC1848, a genome-scale metabolic model of Escherichia coli EC1848, version 2.01. It holds 1139 reactions.

213. Glucuronate transport in via proton symport N-(4-Hydroxyphenyl)Propanamide Glucuronide (AM5 Glucuronide), periplasmatic
   N-(4-Hydroxyphenyl)Propanamide Glucuronide (AM5 Glucuronide) [periplasm] + H+ [periplasm] -> N-(4-Hydroxyphenyl)Propanamide Glucuronide (AM5 Glucuronide) [cytosol] + H+ [cytosol]

214. beta-glucuronidase reaction product export N-(4-Hydroxyphenyl)Propanamide (AM5), periplasmatic
   N-(4-Hydroxyphenyl)Propanamide (AM5) [cytosol] -> N-(4-Hydroxyphenyl)Propanamide (AM5) [periplasm]

215. N-(4-Hydroxyphenyl)Propanamide (AM5) diffusion extracellular to periplasm
   N-(4-Hydroxyphenyl)Propanamide (AM5) [extracellular space] <-> N-(4-Hydroxyphenyl)Propanamide (AM5) [periplasm]

216. Desmethylnoralfentanil Glucuronide (AM6 Glucuronide) diffusion extracellular to periplasm
   Desmethylnoralfentanil Glucuronide (AM6 Glucuronide) [extracellular space] <-> Desmethylnoralfentanil Glucuronide (AM6 Glucuronide) [periplasm]

217. Glucuronate transport in via proton symport Desmethylnoralfentanil Glucuronide (AM6 Glucuronide), periplasmatic
   Desmethylnoralfentanil Glucuronide (AM6 Glucuronide) [periplasm] + H+ [periplasm] -> Desmethylnoralfentanil Glucuronide (AM6 Glucuronide) [cytosol] + H+ [cytosol]

218. beta-glucuronidase reaction product export Desmethylnoralfentanil (AM6), periplasmatic
   Desmethylnoralfentanil (AM6) [cytosol] -> Desmethylnoralfentanil (AM6) [periplasm]

219. Desmethylnoralfentanil (AM6) diffusion extracellular to periplasm
   Desmethylnoralfentanil (AM6) [extracellular space] <-> Desmethylnoralfentanil (AM6) [periplasm]

220. Carboxylamiodarone Glucuronide (M19) diffusion extracellular to periplasm
   Carboxylamiodarone Glucuronide (M19) [extracellular space] <-> Carboxylamiodarone Glucuronide (M19) [periplasm]

221. Glucuronate transport in via proton symport Carboxylamiodarone Glucuronide (M19), periplasmatic
   Carboxylamiodarone Glucuronide (M19) [periplasm] + H+ [periplasm] -> Carboxylamiodarone Glucuronide (M19) [cytosol] + H+ [cytosol]

222. beta-glucuronidase reaction product export Carboxylamiodarone (M12), periplasmatic
   Carboxylamiodarone (M12) [cytosol] -> Carboxylamiodarone (M12) [periplasm]

223. Carboxylamiodarone (M12) diffusion extracellular to periplasm
   Carboxylamiodarone (M12) [extracellular space] <-> Carboxylamiodarone (M12) [periplasm]

224. Amiodarone Glucuronide (M16) diffusion extracellular to periplasm
   Amiodarone Glucuronide (M16) [extracellular space] <-> Amiodarone Glucuronide (M16) [periplasm]

225. Glucuronate transport in via proton symport Amiodarone Glucuronide (M16), periplasmatic
   Amiodarone Glucuronide (M16) [periplasm] + H+ [periplasm] -> Amiodarone Glucuronide (M16) [cytosol] + H+ [cytosol]

226. beta-glucuronidase reaction product export Amiodarone, periplasmatic
   Amiodarone [cytosol] -> Amiodarone [periplasm]

227. Amiodarone diffusion extracellular to periplasm
   Amiodarone [extracellular space] <-> Amiodarone [periplasm]

228. Amantadine M6 Glucuronide diffusion extracellular to periplasm
   Amantadine M6 Glucuronide [extracellular space] <-> Amantadine M6 Glucuronide [periplasm]

229. Glucuronate transport in via proton symport Amantadine M6 Glucuronide, periplasmatic
   Amantadine M6 Glucuronide [periplasm] + H+ [periplasm] -> Amantadine M6 Glucuronide [cytosol] + H+ [cytosol]

230. beta-glucuronidase reaction product export Oxidation Product Of M3 M6, periplasmatic
   Oxidation Product Of M3 M6 [cytosol] -> Oxidation Product Of M3 M6 [periplasm]

231. Oxidation Product Of M3 M6 diffusion extracellular to periplasm
   Oxidation Product Of M3 M6 [extracellular space] <-> Oxidation Product Of M3 M6 [periplasm]

232. 4-Aminobenzoylglycine Glucuronide diffusion extracellular to periplasm
   4-Aminobenzoylglycine Glucuronide [extracellular space] <-> 4-Aminobenzoylglycine Glucuronide [periplasm]

233. Glucuronate transport in via proton symport 4-Aminobenzoylglycine Glucuronide, periplasmatic
   4-Aminobenzoylglycine Glucuronide [periplasm] + H+ [periplasm] -> 4-Aminobenzoylglycine Glucuronide [cytosol] + H+ [cytosol]

234. beta-glucuronidase reaction product export 4-Aminobenzoylglycine, periplasmatic
   4-Aminobenzoylglycine [cytosol] -> 4-Aminobenzoylglycine [periplasm]

235. 4-Aminobenzoylglycine diffusion extracellular to periplasm
   4-Aminobenzoylglycine [extracellular space] <-> 4-Aminobenzoylglycine [periplasm]

236. 7-Amino Nitrozepam diffusion extracellular to periplasm
   7-Amino Nitrozepam [extracellular space] <-> 7-Amino Nitrozepam [periplasm]

237. L-arabinose diffusion extracellular to periplasm
   L-arabinose [extracellular space] <-> L-arabinose [periplasm]

238. L-arabinose transport via ABC system, periplasmatic, EC 3.6.3.17
   L-arabinose [periplasm] + ATP [cytosol] + H2O [cytosol] -> ADP [cytosol] + L-arabinose [cytosol] + H+ [cytosol] + phosphate [cytosol]

239. Arbutin diffusion extracellular to periplasm
   Arbutin [extracellular space] <-> Arbutin [periplasm]

240. arbutin transport via PEP:Pyr PTS, periplasmatic
   Arbutin [periplasm] + Phosphoenolpyruvate [cytosol] -> Arbutin 6-phosphate [cytosol] + Pyruvate [cytosol]

241. L-arginine diffusion extracellular to periplasm
   L-arginine [extracellular space] <-> L-arginine [periplasm]

242. Y+Lat2 Utilized Transport, periplasmatic
   L-arginine [periplasm] + Ornithine [cytosol] <-> L-arginine [cytosol] + Ornithine [periplasm]

243. ornithine transport via ABC system, periplasmatic, EC 3.6.3.21
   ATP [cytosol] + H2O [cytosol] + Ornithine [periplasm] -> ADP [cytosol] + H+ [cytosol] + Ornithine [cytosol] + phosphate [cytosol]

244. putrescine/ornithine antiporter, periplasmatic
   Ornithine [cytosol] + Putrescine [periplasm] <-> Ornithine [periplasm] + Putrescine [cytosol]

245. Ornithine diffusion extracellular to periplasm
   Ornithine [extracellular space] <-> Ornithine [periplasm]

246. putrescine excretion (cytosol to extracellular), periplasmatic
   Putrescine [cytosol] -> Putrescine [periplasm]

247. Putrescine-ABC transport, periplasmatic, EC 3.6.3.31
   ATP [cytosol] + H2O [cytosol] + Putrescine [periplasm] -> ADP [cytosol] + H+ [cytosol] + phosphate [cytosol] + Putrescine [cytosol]

248. putrescine transport in via proton symport, periplasmatic
   H+ [periplasm] + Putrescine [periplasm] -> H+ [cytosol] + Putrescine [cytosol]

249. Putrescine diffusion extracellular to periplasm
   Putrescine [extracellular space] <-> Putrescine [periplasm]

250. L-asparagine diffusion extracellular to periplasm
   L-asparagine [extracellular space] <-> L-asparagine [periplasm]

251. L-asparagine reversible transport via proton symport, periplasmatic
   L-asparagine [periplasm] + H+ [periplasm] <-> L-asparagine [cytosol] + H+ [cytosol]

252. arsenite diffusion extracellular to periplasm
   arsenite [extracellular space] <-> arsenite [periplasm]

253. arsenite transport via diffusion, periplasmatic
   arsenite [periplasm] <-> arsenite [cytosol]

254. arsenate diffusion extracellular to periplasm
   arsenate [extracellular space] <-> arsenate [periplasm]

255. Arsenate transport via permease, periplasmatic
   arsenate [periplasm] <-> arsenate [cytosol]

256. L-aspartate diffusion extracellular to periplasm
   L-aspartate [extracellular space] <-> L-aspartate [periplasm]

257. L-aspartate transport via ABC system, periplasmatic, EC 3.6.3.21
   L-aspartate [periplasm] + ATP [cytosol] + H2O [cytosol] -> ADP [cytosol] + L-aspartate [cytosol] + H+ [cytosol] + phosphate [cytosol]

258. Aspartate transport via proton symport (2 H) irreversible, periplasmatic
   L-aspartate [periplasm] + 2 H+ [periplasm] -> L-aspartate [cytosol] + 2 H+ [cytosol]

259. L-asparate transport via proton symport (3 H), periplasmatic
   L-aspartate [periplasm] + 3 H+ [periplasm] -> L-aspartate [cytosol] + 3 H+ [cytosol]

260. beta-glucuronidase reaction product export atorvastatin-acid, periplasmatic
   atorvastatin-acid [cytosol] -> atorvastatin-acid [periplasm]

261. atorvastatin-acid diffusion extracellular to periplasm
   atorvastatin-acid [extracellular space] <-> atorvastatin-acid [periplasm]

262. atorvastatin-acyl-glucuronide / G2 diffusion extracellular to periplasm
   atorvastatin-acyl-glucuronide / G2 [extracellular space] <-> atorvastatin-acyl-glucuronide / G2 [periplasm]

263. Glucuronate transport in via proton symport atorvastatin-acyl-glucuronide / G2, periplasmatic
   atorvastatin-acyl-glucuronide / G2 [periplasm] + H+ [periplasm] -> atorvastatin-acyl-glucuronide / G2 [cytosol] + H+ [cytosol]

264. atorvastatin-ether-glucuronide -G1 diffusion extracellular to periplasm
   atorvastatin-ether-glucuronide -G1 [extracellular space] <-> atorvastatin-ether-glucuronide -G1 [periplasm]

265. Glucuronate transport in via proton symport atorvastatin-ether-glucuronide -G1, periplasmatic
   atorvastatin-ether-glucuronide -G1 [periplasm] + H+ [periplasm] -> atorvastatin-ether-glucuronide -G1 [cytosol] + H+ [cytosol]

266. atorvastatin-lactone-ether-glucuronide / G3 diffusion extracellular to periplasm
   atorvastatin-lactone-ether-glucuronide / G3 [extracellular space] <-> atorvastatin-lactone-ether-glucuronide / G3 [periplasm]

267. Glucuronate transport in via proton symport atorvastatin-lactone-ether-glucuronide / G3, periplasmatic
   atorvastatin-lactone-ether-glucuronide / G3 [periplasm] + H+ [periplasm] -> atorvastatin-lactone-ether-glucuronide / G3 [cytosol] + H+ [cytosol]

268. beta-glucuronidase reaction product export atorvastatin-lactone, periplasmatic
   atorvastatin-lactone [cytosol] -> atorvastatin-lactone [periplasm]

269. atorvastatin-lactone diffusion extracellular to periplasm
   atorvastatin-lactone [extracellular space] <-> atorvastatin-lactone [periplasm]

270. Bis-(P-Hydroxy-Phenyl)-Pyridyl-2-Methane Glucuronide diffusion extracellular to periplasm
   Bis-(P-Hydroxy-Phenyl)-Pyridyl-2-Methane Glucuronide [extracellular space] <-> Bis-(P-Hydroxy-Phenyl)-Pyridyl-2-Methane Glucuronide [periplasm]

271. Glucuronate transport in via proton symport Bis-(P-Hydroxy-Phenyl)-Pyridyl-2-Methane Glucuronide, periplasmatic
   Bis-(P-Hydroxy-Phenyl)-Pyridyl-2-Methane Glucuronide [periplasm] + H+ [periplasm] -> Bis-(P-Hydroxy-Phenyl)-Pyridyl-2-Methane Glucuronide [cytosol] + H+ [cytosol]

272. beta-glucuronidase reaction product export (Bis-(P-Hydroxyphenyl)-Pyridyl-2-Methane, periplasmatic
   (Bis-(P-Hydroxyphenyl)-Pyridyl-2-Methane [cytosol] -> (Bis-(P-Hydroxyphenyl)-Pyridyl-2-Methane [periplasm]

273. (Bis-(P-Hydroxyphenyl)-Pyridyl-2-Methane diffusion extracellular to periplasm
   (Bis-(P-Hydroxyphenyl)-Pyridyl-2-Methane [extracellular space] <-> (Bis-(P-Hydroxyphenyl)-Pyridyl-2-Methane [periplasm]

274. beta-glucuronidase reaction product export BILR 355, periplasmatic
   BILR 355 [cytosol] -> BILR 355 [periplasm]

275. BILR 355 diffusion extracellular to periplasm
   BILR 355 [extracellular space] <-> BILR 355 [periplasm]

276. BILR M10 diffusion extracellular to periplasm
   BILR M10 [extracellular space] <-> BILR M10 [periplasm]

277. Glucuronate transport in via proton symport BILR M10, periplasmatic
   BILR M10 [periplasm] + H+ [periplasm] -> BILR M10 [cytosol] + H+ [cytosol]

278. BILR M12 diffusion extracellular to periplasm
   BILR M12 [extracellular space] <-> BILR M12 [periplasm]

279. Glucuronate transport in via proton symport BILR M12, periplasmatic
   BILR M12 [periplasm] + H+ [periplasm] -> BILR M12 [cytosol] + H+ [cytosol]

280. beta-glucuronidase reaction product export BILR M14, periplasmatic
   BILR M14 [cytosol] -> BILR M14 [periplasm]

281. BILR M14 diffusion extracellular to periplasm
   BILR M14 [extracellular space] <-> BILR M14 [periplasm]

282. BILR M15 diffusion extracellular to periplasm
   BILR M15 [extracellular space] <-> BILR M15 [periplasm]

283. Glucuronate transport in via proton symport BILR M15, periplasmatic
   BILR M15 [periplasm] + H+ [periplasm] -> BILR M15 [cytosol] + H+ [cytosol]

284. BILR M16 diffusion extracellular to periplasm
   BILR M16 [extracellular space] <-> BILR M16 [periplasm]

285. Glucuronate transport in via proton symport BILR M16, periplasmatic
   BILR M16 [periplasm] + H+ [periplasm] -> BILR M16 [cytosol] + H+ [cytosol]

286. beta-glucuronidase reaction product export BILR M7, periplasmatic
   BILR M7 [cytosol] -> BILR M7 [periplasm]

287. BILR M7 diffusion extracellular to periplasm
   BILR M7 [extracellular space] <-> BILR M7 [periplasm]

288. Bosentan Glucuronide diffusion extracellular to periplasm
   Bosentan Glucuronide [extracellular space] <-> Bosentan Glucuronide [periplasm]

289. Glucuronate transport in via proton symport Bosentan Glucuronide, periplasmatic
   Bosentan Glucuronide [periplasm] + H+ [periplasm] -> Bosentan Glucuronide [cytosol] + H+ [cytosol]

290. beta-glucuronidase reaction product export Bosentan, periplasmatic
   Bosentan [cytosol] -> Bosentan [periplasm]

291. Bosentan diffusion extracellular to periplasm
   Bosentan [extracellular space] <-> Bosentan [periplasm]

292. Biotin diffusion extracellular to periplasm
   Biotin [extracellular space] <-> Biotin [periplasm]

293. Biotin uptake via permease (reversible), periplasmatic
   Biotin [periplasm] <-> Biotin [cytosol]

294. butanesulfonate diffusion extracellular to periplasm
   butanesulfonate [extracellular space] <-> butanesulfonate [periplasm]

295. butanesulfonate transport via ABC system, periplasmatic
   ATP [cytosol] + butanesulfonate [periplasm] + H2O [cytosol] -> ADP [cytosol] + butanesulfonate [cytosol] + H+ [cytosol] + phosphate [cytosol]

296. Benzamide transport via proton symport, periplasm
   Benzamide [periplasm] + H+ [periplasm] <-> Benzamide [cytosol] + H+ [cytosol]

297. Benzoic Acid Glucuronide diffusion extracellular to periplasm
   Benzoic Acid Glucuronide [extracellular space] <-> Benzoic Acid Glucuronide [periplasm]

298. Glucuronate transport in via proton symport Benzoic Acid Glucuronide, periplasmatic
   Benzoic Acid Glucuronide [periplasm] + H+ [periplasm] -> Benzoic Acid Glucuronide [cytosol] + H+ [cytosol]

299. beta-glucuronidase reaction product export Benzoate, periplasmatic
   benzoate [cytosol] -> benzoate [periplasm]

300. benzoate diffusion extracellular to periplasm
   benzoate [extracellular space] <-> benzoate [periplasm]

301. chenodeoxycholate diffusion extracellular to periplasm
   chenodeoxycholate [extracellular space] <-> chenodeoxycholate [periplasm]

302. Bile acid transport, chenodeoxycholate, periplasmatic
   chenodeoxycholate [periplasm] + H+ [periplasm] <-> chenodeoxycholate [cytosol] + H+ [cytosol]

303. calcium(2+) diffusion extracellular to periplasm, EC 3.6.3.8
   calcium(2+) [extracellular space] <-> calcium(2+) [periplasm]

304. Calcium transport via proton antiport, irreversible, periplasmatic
   calcium(2+) [periplasm] + H+ [cytosol] -> calcium(2+) [cytosol] + H+ [periplasm]

305. S-carboxy ibuprofen glucuronide diffusion extracellular to periplasm
   S-carboxy ibuprofen glucuronide [extracellular space] <-> S-carboxy ibuprofen glucuronide [periplasm]

306. Glucuronate transport in via proton symport (in),S-carboxy ibuprofen glucuronide, periplasmatic
   S-carboxy ibuprofen glucuronide [periplasm] + H+ [periplasm] -> S-carboxy ibuprofen glucuronide [cytosol] + H+ [cytosol]

307. beta-glucuronidase reaction product export,S-carboxy ibuprofen, periplasmatic
   S-carboxy ibuprofen [cytosol] -> S-carboxy ibuprofen [periplasm]

308. S-carboxy ibuprofen diffusion extracellular to periplasm
   S-carboxy ibuprofen [extracellular space] <-> S-carboxy ibuprofen [periplasm]

309. Cob(I)alamin diffusion extracellular to periplasm
   Cob(I)alamin [extracellular space] <-> Cob(I)alamin [periplasm]

310. Cob(1)alamin transport via ABC system, periplasmatic, EC 3.6.3.33
   ATP [cytosol] + Cob(I)alamin [periplasm] + H2O [cytosol] -> ADP [cytosol] + Cob(I)alamin [cytosol] + H+ [cytosol] + phosphate [cytosol]

311. Cobalamin secretion, periplasmatic
   Cob(I)alamin [cytosol] -> Cob(I)alamin [periplasm]

312. Cob(II)alamin diffusion extracellular to periplasm
   Cob(II)alamin [extracellular space] <-> Cob(II)alamin [periplasm]

313. Cob(II)alamin transport via ABC system, periplasmatic
   ATP [cytosol] + Cob(II)alamin [periplasm] + H2O [cytosol] -> ADP [cytosol] + Cob(II)alamin [cytosol] + H+ [cytosol] + phosphate [cytosol]

314. Carbamazepine Glucuronide diffusion extracellular to periplasm
   Carbamazepine Glucuronide [extracellular space] <-> Carbamazepine Glucuronide [periplasm]

315. Glucuronate transport in via proton symport Carbamazepine Glucuronide, periplasmatic
   Carbamazepine Glucuronide [periplasm] + H+ [periplasm] -> Carbamazepine Glucuronide [cytosol] + H+ [cytosol]

316. beta-glucuronidase reaction product export Carbamazepine, periplasmatic
   Carbamazepine [cytosol] -> Carbamazepine [periplasm]

317. Carbamazepine diffusion extracellular to periplasm
   Carbamazepine [extracellular space] <-> Carbamazepine [periplasm]

318. cadmium transport out via ABC system, periplasmatic
   ATP [cytosol] + Cadmium [cytosol] + H2O [cytosol] -> ADP [cytosol] + Cadmium [periplasm] + H+ [cytosol] + phosphate [cytosol]

319. Cadmium diffusion extracellular to periplasm
   Cadmium [extracellular space] <-> Cadmium [periplasm]

320. CD6168 Glucuronide diffusion extracellular to periplasm
   CD6168 Glucuronide [extracellular space] <-> CD6168 Glucuronide [periplasm]

321. Glucuronate transport in via proton symport CD6168 Glucuronide, periplasmatic
   CD6168 Glucuronide [periplasm] + H+ [periplasm] -> CD6168 Glucuronide [cytosol] + H+ [cytosol]

322. beta-glucuronidase reaction product export CD6168, periplasmatic
   CD6168 [cytosol] -> CD6168 [periplasm]

323. CD6168 diffusion extracellular to periplasm
   CD6168 [extracellular space] <-> CD6168 [periplasm]

324. L-cysteinylglycine diffusion extracellular to periplasm
   L-cysteinylglycine [extracellular space] <-> L-cysteinylglycine [periplasm]

325. L-cysteinylglycine transport via ABC system, periplasmatic
   ATP [cytosol] + L-cysteinylglycine [periplasm] + H2O [cytosol] -> ADP [cytosol] + L-cysteinylglycine [cytosol] + H+ [cytosol] + phosphate [cytosol]

326. Chloramphenicol 3-Glucuronide diffusion extracellular to periplasm
   Chloramphenicol 3-Glucuronide [extracellular space] <-> Chloramphenicol 3-Glucuronide [periplasm]

327. Glucuronate transport in via proton symport Chloramphenicol 3-Glucuronide, periplasmatic
   Chloramphenicol 3-Glucuronide [periplasm] + H+ [periplasm] -> Chloramphenicol 3-Glucuronide [cytosol] + H+ [cytosol]

328. beta-glucuronidase reaction product export Chloramphenicol, periplasmatic
   Chloramphenicol [cytosol] -> Chloramphenicol [periplasm]

329. Chloramphenicol diffusion extracellular to periplasm
   Chloramphenicol [extracellular space] <-> Chloramphenicol [periplasm]

330. Cholate diffusion extracellular to periplasm
   Cholate [extracellular space] <-> Cholate [periplasm]

331. Bile acid transport, cholate, periplasmatic
   Cholate [periplasm] + H+ [periplasm] <-> Cholate [cytosol] + H+ [cytosol]

332. Choline diffusion extracellular to periplasm
   Choline [extracellular space] <-> Choline [periplasm]

333. choline transport via proton symport, reversible, periplasmatic
   Choline [periplasm] + H+ [periplasm] <-> Choline [cytosol] + H+ [cytosol]

334. Citrate diffusion extracellular to periplasm
   Citrate [extracellular space] <-> Citrate [periplasm]

335. Citrate transport via succinate antiport, periplasmatic
   Citrate [periplasm] + Succinate [cytosol] <-> Citrate [cytosol] + Succinate [periplasm]

336. succinate transport via proton symport (2 H), periplasmatic
   2 H+ [periplasm] + Succinate [periplasm] -> 2 H+ [cytosol] + Succinate [cytosol]

337. Succinate transport via diffusion, periplasmatic
   Succinate [cytosol] <-> Succinate [periplasm]

338. Succintate transport via proton symport (3 H), periplasmatic
   3 H+ [periplasm] + Succinate [periplasm] -> 3 H+ [cytosol] + Succinate [cytosol]

339. Succinate diffusion extracellular to periplasm
   Succinate [extracellular space] <-> Succinate [periplasm]

340. Carboxycelecoxib Glucuronide diffusion extracellular to periplasm
   Carboxycelecoxib Glucuronide [extracellular space] <-> Carboxycelecoxib Glucuronide [periplasm]

341. Glucuronate transport in via proton symport Carboxycelecoxib Glucuronide, periplasmatic
   Carboxycelecoxib Glucuronide [periplasm] + H+ [periplasm] -> Carboxycelecoxib Glucuronide [cytosol] + H+ [cytosol]

342. beta-glucuronidase reaction product export Carboxycelecoxib, periplasmatic
   Carboxycelecoxib [cytosol] -> Carboxycelecoxib [periplasm]

343. Carboxycelecoxib diffusion extracellular to periplasm
   Carboxycelecoxib [extracellular space] <-> Carboxycelecoxib [periplasm]

344. Celecoxib Glucuronide diffusion extracellular to periplasm
   Celecoxib Glucuronide [extracellular space] <-> Celecoxib Glucuronide [periplasm]

345. Glucuronate transport in via proton symport Celecoxib Glucuronide, periplasmatic
   Celecoxib Glucuronide [periplasm] + H+ [periplasm] -> Celecoxib Glucuronide [cytosol] + H+ [cytosol]

346. beta-glucuronidase reaction product export Celecoxib, periplasmatic
   Celecoxib [cytosol] -> Celecoxib [periplasm]

347. Celecoxib diffusion extracellular to periplasm
   Celecoxib [extracellular space] <-> Celecoxib [periplasm]

348. beta-glucuronidase reaction product export Clopidogrel Carboxylic Acid, periplasmatic
   Clopidogrel Carboxylic Acid [cytosol] -> Clopidogrel Carboxylic Acid [periplasm]

349. Clopidogrel Carboxylic Acid diffusion extracellular to periplasm
   Clopidogrel Carboxylic Acid [extracellular space] <-> Clopidogrel Carboxylic Acid [periplasm]

350. Clopidogrel Acyl-Beta-D-Glucuronide diffusion extracellular to periplasm
   Clopidogrel Acyl-Beta-D-Glucuronide [extracellular space] <-> Clopidogrel Acyl-Beta-D-Glucuronide [periplasm]

351. Glucuronate transport in via proton symport Clopidogrel Acyl-Beta-D-Glucuronide, periplasmatic
   Clopidogrel Acyl-Beta-D-Glucuronide [periplasm] + H+ [periplasm] -> Clopidogrel Acyl-Beta-D-Glucuronide [cytosol] + H+ [cytosol]

352. Chloride diffusion extracellular to periplasm
   Chloride [extracellular space] <-> Chloride [periplasm]

353. Major Facilitator(MFS) TCDB:2.A.1.14.6, periplasmatic
   Chloride [periplasm] <-> Chloride [cytosol]

354. carbon dioxide diffusion extracellular to periplasm
   CO2 [extracellular space] <-> CO2 [periplasm]

355. CO2 Transporter via Diffusion, periplasmatic
   CO2 [periplasm] <-> CO2 [cytosol]

356. Co2+ diffusion extracellular to periplasm
   Co2+ [extracellular space] <-> Co2+ [periplasm]

357. cobalt transport in/out via permease (no H+), periplasmatic
   Co2+ [cytosol] <-> Co2+ [periplasm]

358. L-Carnitine diffusion extracellular to periplasm
   L-Carnitine [extracellular space] <-> L-Carnitine [periplasm]

359. Carnitine/butyrobetaine antiporter, periplasmatic
   L-Carnitine [periplasm] + gamma-butyrobetaine [cytosol] <-> L-Carnitine [cytosol] + gamma-butyrobetaine [periplasm]

360. gamma-butyrobetaine diffusion extracellular to periplasm
   gamma-butyrobetaine [extracellular space] <-> gamma-butyrobetaine [periplasm]

361. beta-glucuronidase reaction product export cerivastatin-M1, periplasmatic
   cerivastatin-M1 [cytosol] -> cerivastatin-M1 [periplasm]

362. cerivastatin-M1 diffusion extracellular to periplasm
   cerivastatin-M1 [extracellular space] <-> cerivastatin-M1 [periplasm]

363. beta-glucuronidase reaction product export cerivastatin-M23, periplasmatic
   cerivastatin-M23 [cytosol] -> cerivastatin-M23 [periplasm]

364. cerivastatin-M23 diffusion extracellular to periplasm
   cerivastatin-M23 [extracellular space] <-> cerivastatin-M23 [periplasm]

365. cytosine diffusion extracellular to periplasm
   cytosine [extracellular space] <-> cytosine [periplasm]

366. cytosine transport in via proton symport, periplasmatic
   cytosine [periplasm] + H+ [periplasm] -> cytosine [cytosol] + H+ [cytosol]

367. crotonobetaine diffusion extracellular to periplasm
   crotonobetaine [extracellular space] <-> crotonobetaine [periplasm]

368. Crotonobetaine transport, periplasmatic
   crotonobetaine [cytosol] -> crotonobetaine [periplasm]

369. Cu2+ diffusion extracellular to periplasm
   Cu2+ [extracellular space] <-> Cu2+ [periplasm]

370. Copper transport via ABC system, periplasmatic
   ATP [cytosol] + Cu2+ [periplasm] + H2O [cytosol] -> ADP [cytosol] + Cu2+ [cytosol] + H+ [cytosol] + phosphate [cytosol]

371. Copper export via ATPase, periplasmatic
   ATP [cytosol] + Cu2+ [cytosol] + H2O [cytosol] -> ADP [cytosol] + Cu2+ [periplasm] + H+ [cytosol] + phosphate [cytosol]

372. cerivastatin-M1-glucuronide diffusion extracellular to periplasm
   cerivastatin-M1-glucuronide [extracellular space] <-> cerivastatin-M1-glucuronide [periplasm]

373. Glucuronate transport in via proton symport cerivastatin-M1-glucuronide, periplasmatic
   cerivastatin-M1-glucuronide [periplasm] + H+ [periplasm] -> cerivastatin-M1-glucuronide [cytosol] + H+ [cytosol]

374. cerivastatin-M23-glucuronide diffusion extracellular to periplasm
   cerivastatin-M23-glucuronide [extracellular space] <-> cerivastatin-M23-glucuronide [periplasm]

375. Glucuronate transport in via proton symport cerivastatin-M23-glucuronide, periplasmatic
   cerivastatin-M23-glucuronide [periplasm] + H+ [periplasm] -> cerivastatin-M23-glucuronide [cytosol] + H+ [cytosol]

376. Cyanate diffusion extracellular to periplasm
   Cyanate [extracellular space] <-> Cyanate [periplasm]

377. Cyanate transport via proton symport, periplasmatic
   Cyanate [periplasm] + H+ [periplasm] -> Cyanate [cytosol] + H+ [cytosol]

378. Cytidine diffusion extracellular to periplasm
   Cytidine [extracellular space] <-> Cytidine [periplasm]

379. cytidine transport in via proton symport, periplasmatic
   Cytidine [periplasm] + H+ [periplasm] -> Cytidine [cytosol] + H+ [cytosol]

380. Cytidine Transport in via Sodium Symport, periplasmatic
   Cytidine [periplasm] + Sodium [periplasm] -> Cytidine [cytosol] + Sodium [cytosol]

381. Clonazepam diffusion extracellular to periplasm
   Clonazepam [extracellular space] <-> Clonazepam [periplasm]

382. Deaminated Amiodarone Glucuronide (M14) diffusion extracellular to periplasm
   Deaminated Amiodarone Glucuronide (M14) [extracellular space] <-> Deaminated Amiodarone Glucuronide (M14) [periplasm]

383. Glucuronate transport in via proton symport Deaminated Amiodarone Glucuronide (M14), periplasmatic
   Deaminated Amiodarone Glucuronide (M14) [periplasm] + H+ [periplasm] -> Deaminated Amiodarone Glucuronide (M14) [cytosol] + H+ [cytosol]

384. beta-glucuronidase reaction product export Deaminated Amiodarone (M5), periplasmatic
   Deaminated Amiodarone (M5) [cytosol] -> Deaminated Amiodarone (M5) [periplasm]

385. Deaminated Amiodarone (M5) diffusion extracellular to periplasm
   Deaminated Amiodarone (M5) [extracellular space] <-> Deaminated Amiodarone (M5) [periplasm]

386. 2-deoxyadenosine diffusion extracellular to periplasm
   2-deoxyadenosine [extracellular space] <-> 2-deoxyadenosine [periplasm]

387. deoxyadenosine transport in via proton symport reversible, periplasmatic
   2-deoxyadenosine [periplasm] + H+ [periplasm] <-> 2-deoxyadenosine [cytosol] + H+ [cytosol]

388. Diclofenac Acyl Glucuronide diffusion extracellular to periplasm
   Diclofenac Acyl Glucuronide [extracellular space] <-> Diclofenac Acyl Glucuronide [periplasm]

389. Glucuronate transport in via proton symport Diclofenac Acyl Glucuronide, periplasmatic
   Diclofenac Acyl Glucuronide [periplasm] + H+ [periplasm] -> Diclofenac Acyl Glucuronide [cytosol] + H+ [cytosol]

390. beta-glucuronidase reaction product export Diclofenac, periplasmatic
   Diclofenac [cytosol] -> Diclofenac [periplasm]

391. Diclofenac diffusion extracellular to periplasm
   Diclofenac [extracellular space] <-> Diclofenac [periplasm]

392. deoxycholic acid diffusion extracellular to periplasm
   deoxycholic acid [extracellular space] <-> deoxycholic acid [periplasm]

393. Deoxycytidine diffusion extracellular to periplasm
   Deoxycytidine [extracellular space] <-> Deoxycytidine [periplasm]

394. deoxycytidine transport in via proton symport reversible, periplasmatic
   Deoxycytidine [periplasm] + H+ [periplasm] <-> Deoxycytidine [cytosol] + H+ [cytosol]

395. Di-N-Desethylamiodarone Glucuronide Conjugate (DDEA_Glc)  diffusion extracellular to periplasm
   Di-N-Desethylamiodarone Glucuronide Conjugate (DDEA_Glc) [extracellular space] <-> Di-N-Desethylamiodarone Glucuronide Conjugate (DDEA_Glc) [periplasm]

396. Glucuronate transport in via proton symport Di-N-Desethylamiodarone Glucuronide Conjugate (DDEA_Glc), periplasmatic
   Di-N-Desethylamiodarone Glucuronide Conjugate (DDEA_Glc) [periplasm] + H+ [periplasm] -> Di-N-Desethylamiodarone Glucuronide Conjugate (DDEA_Glc) [cytosol] + H+ [cytosol]

397. beta-glucuronidase reaction product export Di-N-Desethylamiodarone (DDEA), periplasmatic
   Di-N-Desethylamiodarone (DDEA) [cytosol] -> Di-N-Desethylamiodarone (DDEA) [periplasm]

398. Di-N-Desethylamiodarone (DDEA)  diffusion extracellular to periplasm
   Di-N-Desethylamiodarone (DDEA) [extracellular space] <-> Di-N-Desethylamiodarone (DDEA) [periplasm]

399. Desmethylastemozole Glucuronide diffusion extracellular to periplasm
   Desmethylastemozole Glucuronide [extracellular space] <-> Desmethylastemozole Glucuronide [periplasm]

400. Glucuronate transport in via proton symport Desmethylastemozole Glucuronide, periplasmatic
   Desmethylastemozole Glucuronide [periplasm] + H+ [periplasm] -> Desmethylastemozole Glucuronide [cytosol] + H+ [cytosol]

401. beta-glucuronidase reaction product export Desmethylastemizole, periplasmatic
   Desmethylastemizole [cytosol] -> Desmethylastemizole [periplasm]

402. Desmethylastemizole diffusion extracellular to periplasm
   Desmethylastemizole [extracellular space] <-> Desmethylastemizole [periplasm]

403. Gemcitabine diffusion extracellular to periplasm
   Gemcitabine [extracellular space] <-> Gemcitabine [periplasm]

404. Cytidine Deaminase (Gemcitabine), periplasmatic
   Gemcitabine + H2O + H+ -> 2,2-Difluorodeoxyuridine + Ammonium  (periplasm)

405. 2,2-Difluorodeoxyuridine diffusion extracellular to periplasm
   2,2-Difluorodeoxyuridine [extracellular space] <-> 2,2-Difluorodeoxyuridine [periplasm]

406. glycochenodeoxycholate diffusion extracellular to periplasm
   glycochenodeoxycholate [extracellular space] <-> glycochenodeoxycholate [periplasm]

407. Deoxyguanosine diffusion extracellular to periplasm
   Deoxyguanosine [extracellular space] <-> Deoxyguanosine [periplasm]

408. deoxyguanosine transport in via proton symport, periplasmatic
   Deoxyguanosine [periplasm] + H+ [periplasm] -> Deoxyguanosine [cytosol] + H+ [cytosol]

409. 2,3-dihydroxicinnamic acid diffusion extracellular to periplasm
   2,3-dihydroxicinnamic acid [extracellular space] <-> 2,3-dihydroxicinnamic acid [periplasm]

410. 2,3-dihydroxicinnamic acid transport in via proton symport reversible, periplasmatic
   2,3-dihydroxicinnamic acid [periplasm] + H+ [periplasm] <-> 2,3-dihydroxicinnamic acid [cytosol] + H+ [cytosol]

411. 3-(2,3-Dihydroxyphenyl)propanoate diffusion extracellular to periplasm
   3-(2,3-Dihydroxyphenyl)propanoate [extracellular space] <-> 3-(2,3-Dihydroxyphenyl)propanoate [periplasm]

412. 3-(2,3-Dihydroxyphenyl)propanoate transport in via proton symport reversible, periplasmatic
   3-(2,3-Dihydroxyphenyl)propanoate [periplasm] + H+ [periplasm] <-> 3-(2,3-Dihydroxyphenyl)propanoate [cytosol] + H+ [cytosol]

413. Digoxin 16-Glucuronide diffusion extracellular to periplasm
   Digoxin 16-Glucuronide [extracellular space] <-> Digoxin 16-Glucuronide [periplasm]

414. Glucuronate transport in via proton symport Digoxin 16-Glucuronide, periplasmatic
   Digoxin 16-Glucuronide [periplasm] + H+ [periplasm] -> Digoxin 16-Glucuronide [cytosol] + H+ [cytosol]

415. beta-glucuronidase reaction product export Digoxin, periplasmatic
   Digoxin [cytosol] -> Digoxin [periplasm]

416. Digoxin diffusion extracellular to periplasm
   Digoxin [extracellular space] <-> Digoxin [periplasm]

417. Deoxyinosine diffusion extracellular to periplasm
   Deoxyinosine [extracellular space] <-> Deoxyinosine [periplasm]

418. deoxyinosine transport in via proton symport, periplasmatic
   Deoxyinosine [periplasm] + H+ [periplasm] -> Deoxyinosine [cytosol] + H+ [cytosol]

419. Deleobuvir Glucuronide diffusion extracellular to periplasm
   Deleobuvir Glucuronide [extracellular space] <-> Deleobuvir Glucuronide [periplasm]

420. Glucuronate transport in via proton symport Deleobuvir Glucuronide, periplasmatic
   Deleobuvir Glucuronide [periplasm] + H+ [periplasm] -> Deleobuvir Glucuronide [cytosol] + H+ [cytosol]

421. beta-glucuronidase reaction product export Deleobuvir, periplasmatic
   Deleobuvir [cytosol] -> Deleobuvir [periplasm]

422. Deleobuvir diffusion extracellular to periplasm
   Deleobuvir [extracellular space] <-> Deleobuvir [periplasm]

423. Dimethylamine diffusion extracellular to periplasm
   Dimethylamine [extracellular space] <-> Dimethylamine [periplasm]

424. Dimethylamine transport via proton symport, reversible, periplasmatic
   Dimethylamine [periplasm] + H+ [periplasm] <-> Dimethylamine [cytosol] + H+ [cytosol]

425. Dimethyl sulfoxide diffusion extracellular to periplasm
   Dimethyl sulfoxide [extracellular space] <-> Dimethyl sulfoxide [periplasm]

426. Dimethyl sulfide diffusion extracellular to periplasm
   Dimethyl sulfide [extracellular space] <-> Dimethyl sulfide [periplasm]

427. beta-glucuronidase reaction product export 5-O-Desmethyl Donepezil, periplasmatic
   5-O-Desmethyl Donepezil [cytosol] -> 5-O-Desmethyl Donepezil [periplasm]

428. 5-O-Desmethyl Donepezil diffusion extracellular to periplasm
   5-O-Desmethyl Donepezil [extracellular space] <-> 5-O-Desmethyl Donepezil [periplasm]

429. beta-glucuronidase reaction product export 6-O-Desmethyldonepezil, periplasmatic
   6-O-Desmethyldonepezil [cytosol] -> 6-O-Desmethyldonepezil [periplasm]

430. 6-O-Desmethyldonepezil diffusion extracellular to periplasm
   6-O-Desmethyldonepezil [extracellular space] <-> 6-O-Desmethyldonepezil [periplasm]

431. Donepezil Metabolite M11 diffusion extracellular to periplasm
   Donepezil Metabolite M11 [extracellular space] <-> Donepezil Metabolite M11 [periplasm]

432. Glucuronate transport in via proton symport Donepezil Metabolite M11, periplasmatic
   Donepezil Metabolite M11 [periplasm] + H+ [periplasm] -> Donepezil Metabolite M11 [cytosol] + H+ [cytosol]

433. Donepezil Metabolite M12 diffusion extracellular to periplasm
   Donepezil Metabolite M12 [extracellular space] <-> Donepezil Metabolite M12 [periplasm]

434. Glucuronate transport in via proton symport Donepezil Metabolite M12, periplasmatic
   Donepezil Metabolite M12 [periplasm] + H+ [periplasm] -> Donepezil Metabolite M12 [cytosol] + H+ [cytosol]

435. Donepezil Metabolite M13 diffusion extracellular to periplasm
   Donepezil Metabolite M13 [extracellular space] <-> Donepezil Metabolite M13 [periplasm]

436. Glucuronate transport in via proton symport Donepezil Metabolite M13, periplasmatic
   Donepezil Metabolite M13 [periplasm] + H+ [periplasm] -> Donepezil Metabolite M13 [cytosol] + H+ [cytosol]

437. Donepezil Metabolite M14 diffusion extracellular to periplasm
   Donepezil Metabolite M14 [extracellular space] <-> Donepezil Metabolite M14 [periplasm]

438. Glucuronate transport in via proton symport Donepezil Metabolite M14, periplasmatic
   Donepezil Metabolite M14 [periplasm] + H+ [periplasm] -> Donepezil Metabolite M14 [cytosol] + H+ [cytosol]

439. beta-glucuronidase reaction product export Donepezil Metabolite M9, periplasmatic
   Donepezil Metabolite M9 [cytosol] -> Donepezil Metabolite M9 [periplasm]

440. Donepezil Metabolite M9 diffusion extracellular to periplasm
   Donepezil Metabolite M9 [extracellular space] <-> Donepezil Metabolite M9 [periplasm]

441. Etravarine Dihydroxylated Glucuronide diffusion extracellular to periplasm
   Etravarine Dihydroxylated Glucuronide [extracellular space] <-> Etravarine Dihydroxylated Glucuronide [periplasm]

442. Glucuronate transport in via proton symport Etravarine Dihydroxylated Glucuronide, periplasmatic
   Etravarine Dihydroxylated Glucuronide [periplasm] + H+ [periplasm] -> Etravarine Dihydroxylated Glucuronide [cytosol] + H+ [cytosol]

443. beta-glucuronidase reaction product export Etravarine Dihydroxylated (M4  M5  M6), periplasmatic
   Etravarine Dihydroxylated (M4, M5, M6) [cytosol] -> Etravarine Dihydroxylated (M4, M5, M6) [periplasm]

444. Etravarine Dihydroxylated (M4, M5, M6) diffusion extracellular to periplasm
   Etravarine Dihydroxylated (M4, M5, M6) [extracellular space] <-> Etravarine Dihydroxylated (M4, M5, M6) [periplasm]

445. Dihydroxyvoriconazole Glucuronide diffusion extracellular to periplasm
   Dihydroxyvoriconazole Glucuronide [extracellular space] <-> Dihydroxyvoriconazole Glucuronide [periplasm]

446. Glucuronate transport in via proton symport Dihydroxyvoriconazole Glucuronide, periplasmatic
   Dihydroxyvoriconazole Glucuronide [periplasm] + H+ [periplasm] -> Dihydroxyvoriconazole Glucuronide [cytosol] + H+ [cytosol]

447. beta-glucuronidase reaction product export Dihydroxyvoriconazole, periplasmatic
   Dihydroxyvoriconazole [cytosol] -> Dihydroxyvoriconazole [periplasm]

448. Dihydroxyvoriconazole diffusion extracellular to periplasm
   Dihydroxyvoriconazole [extracellular space] <-> Dihydroxyvoriconazole [periplasm]